A KEGG organism pathway
Organism: Metabacillus litoralis (Prokaryotes > Bacteria > Bacilli > Metabacillus) (part 4 of 8)
Projected from a reference pathway through KEGG orthologs, so not all of it need apply to this organism.

[Reaction sequence 53]
Step 6: Cobalt-precorrin 4 <=> Cobalt-precorrin 5A. Cobalt-precorrin 4 + S-Adenosyl-L-methionine <=> Cobalt-precorrin 5A + S-Adenosyl-L-homocysteine (R05810, EC 2.1.1.271). Catalysed by precorrin-4/cobalt-precorrin-4 C11-methyltransferase: cobM (KDJ21_019540).
Step 7: Cobalt-precorrin 5A <=> Cobalt-precorrin 5B. Cobalt-precorrin 5A + H2O <=> Cobalt-precorrin 5B + Acetaldehyde (R07772, EC 3.7.1.12). Catalysed by cobalt-precorrin 5A hydrolase: KDJ21_019535.
Step 8: Cobalt-precorrin 5B <=> Cobalt-precorrin 6. Cobalt-precorrin 5B + S-Adenosyl-L-methionine <=> Cobalt-precorrin 6 + S-Adenosyl-L-homocysteine (R07773, EC 2.1.1.195). Catalysed by cobalt-precorrin-5B (C1)-methyltransferase: KDJ21_019555.
Step 9: Cobalt-precorrin 6 <=> Cobalt-dihydro-precorrin 6. Cobalt-precorrin 6 + NADH + H+ <=> Cobalt-dihydro-precorrin 6 + NAD+ (R05812, EC 1.3.1.106). Catalysed by precorrin-6A/cobalt-precorrin-6A reductase: cobK (KDJ21_019565).
Step 10: Cobalt-dihydro-precorrin 6 <=> Cobalt-precorrin 7. Cobalt-dihydro-precorrin 6 + S-Adenosyl-L-methionine <=> Cobalt-precorrin 7 + S-Adenosyl-L-homocysteine + CO2 (R07774, EC 2.1.1.196). Catalysed by precorrin-6B C5,15-methyltransferase / cobalt-precorrin-6B C5,C15-methyltransferase: cbiE (KDJ21_019550).
Step 11: Cobalt-precorrin 7 <=> Cobalt-precorrin 8. Cobalt-precorrin 7 + S-Adenosyl-L-methionine <=> Cobalt-precorrin 8 + S-Adenosyl-L-homocysteine (R07775, EC 2.1.1.289). Catalysed by precorrin-6B C5,15-methyltransferase / cobalt-precorrin-6B C5,C15-methyltransferase: cbiE.
Step 12: Cobalt-precorrin 8 <=> Cobyrinate (R05814, EC 5.4.99.60). Catalysed by precorrin-8X/cobalt-precorrin-8 methylmutase: KDJ21_019560.
Step 13: Cobyrinate <=> Cob(II)yrinate a,c diamide. Cobyrinate + 2 L-Glutamine + 2 ATP + 2 H2O <=> Cob(II)yrinate a,c diamide + 2 L-Glutamate + 2 ADP + 2 Orthophosphate (R05815, EC 6.3.5.11). Catalysed by cobyrinic acid a,c-diamide synthase: KDJ21_019530.

[Reaction sequence 54 (genes listed for only part of it)]
Step 1: Acetyl-CoA <=> Pyruvate. Reaction R01196 (KDJ21_020800, KDJ21_020795), as in the alternative to steps 1-3 of reaction sequence 48.
Step 2: Pyruvate <=> Phosphoenolpyruvate. ATP + Pyruvate + Orthophosphate <=> AMP + Phosphoenolpyruvate + Diphosphate (R00206, EC 2.7.9.1). Catalysed by pyruvate, orthophosphate dikinase: ppdK (KDJ21_026195).
Step 3: Phosphoenolpyruvate <=> Oxaloacetate. Orthophosphate + Oxaloacetate <=> H2O + Phosphoenolpyruvate + CO2 (R00345, EC 4.1.1.31). Catalysed by phosphoenolpyruvate carboxylase: ppc (KDJ21_024205).
* Alternative to steps 2-3: Pyruvate <=> Oxaloacetate. ATP + Pyruvate + HCO3- <=> ADP + Orthophosphate + Oxaloacetate (R00344, EC 6.4.1.1). Catalysed by pyruvate carboxylase: pyc (KDJ21_021930).
Step 4: Oxaloacetate <=> (S)-Malate. Reaction R00342 (mdh), as in step 10 of reaction sequence 3.
Step 5: (S)-Malate <=> Fumarate. Reaction R01082 (KDJ21_002210, fumC), as in step 9 of reaction sequence 3.
Step 6: Fumarate <=> Succinate. Reaction R02164 (sdhA, sdhB, KDJ21_012080), as in step 8 of reaction sequence 3.
Step 7: Succinate <=> Succinyl-CoA. Reaction R00405 (sucD, sucC), as in step 7 of reaction sequence 3.
Step 8: Succinyl-CoA <=> 2-Oxoglutarate. Reaction R01197 (KDJ21_020800, KDJ21_020795), as in the alternative to steps 4-5 of reaction sequence 3.
Step 9: 2-Oxoglutarate <=> Isocitrate. Reaction R00267 (icd), as in step 3 of reaction sequence 3.
Step 10: Isocitrate <=> cis-Aconitate. Reaction R01900 (acnA), as in step 2 of reaction sequence 3.
Step 11: cis-Aconitate <=> Citrate. Reaction R01325 (acnA), as in step 2 of reaction sequence 3.
Step 12: Citrate <=> (3S)-Citryl-CoA. Reaction R01322. No gene is listed for this step.
Step 13: (3S)-Citryl-CoA <=> Oxaloacetate + Acetyl-CoA. Reaction R00354. No gene is listed for this step.

[Reaction sequence 55 (genes listed for only part of it)]
Step 1: beta-D-Glucose 6-phosphate <=> D-Glucono-1,5-lactone 6-phosphate. Reaction R02736 (zwf), as in step 1 of reaction sequence 27. Alternatively: Reaction R10907 (zwf), as in step 1 of reaction sequence 27.
Step 2: D-Glucono-1,5-lactone 6-phosphate <=> 6-Phospho-D-gluconate. Reaction R02035 (KDJ21_023575), as in step 2 of reaction sequence 27.
Step 3: 6-Phospho-D-gluconate <=> D-Ribulose 5-phosphate. Reaction R01528 (gnd, gndA), as in step 3 of reaction sequence 27. Alternatively: Reaction R10221 (gnd, gndA), as in step 3 of reaction sequence 27.
Step 4: D-Ribulose 5-phosphate <=> D-Xylulose 5-phosphate (R01529, EC 5.1.3.1). Catalysed by ribulose-phosphate 3-epimerase: rpe (KDJ21_021435).
Step 5: From the product of step 3: D-Ribulose 5-phosphate <=> D-Ribose 5-phosphate. D-Ribose 5-phosphate <=> D-Ribulose 5-phosphate (R01056, EC 5.3.1.6). Catalysed by ribose 5-phosphate isomerase B: rpiB (KDJ21_006590), rpiB (KDJ21_023490).
Step 6: D-Ribose 5-phosphate + D-Xylulose 5-phosphate <=> Sedoheptulose 7-phosphate + D-Glyceraldehyde 3-phosphate. Sedoheptulose 7-phosphate + D-Glyceraldehyde 3-phosphate <=> D-Ribose 5-phosphate + D-Xylulose 5-phosphate (R01641, EC 2.2.1.1). Catalysed by transketolase: tkt (KDJ21_009555).
Step 7: Sedoheptulose 7-phosphate + D-Glyceraldehyde 3-phosphate <=> D-Erythrose 4-phosphate + D-Fructose 6-phosphate. Reaction R08575. No gene is listed for this step.
Step 8: D-Erythrose 4-phosphate + D-Xylulose 5-phosphate <=> D-Fructose 6-phosphate + D-Glyceraldehyde 3-phosphate. D-Fructose 6-phosphate + D-Glyceraldehyde 3-phosphate <=> D-Erythrose 4-phosphate + D-Xylulose 5-phosphate (R01067, EC 2.2.1.1). Catalysed by transketolase: tkt.
Step 9: D-Fructose 6-phosphate <=> alpha-D-Glucose 6-phosphate. Reaction R13199 (KDJ21_010370), as in step 2 of reaction sequence 7.
Step 10: alpha-D-Glucose 6-phosphate <=> beta-D-Glucose 6-phosphate (R02739, EC 5.3.1.9). Catalysed by glucose-6-phosphate isomerase: KDJ21_010370.

[Reaction sequence 56 (genes listed for only part of it)]
Step 1: 5-Phospho-alpha-D-ribose 1-diphosphate + L-Glutamine <=> 5-Phosphoribosylamine. 5-Phosphoribosylamine + Diphosphate + L-Glutamate <=> L-Glutamine + 5-Phospho-alpha-D-ribose 1-diphosphate + H2O (R01072, EC 2.4.2.14). Catalysed by amidophosphoribosyltransferase: purF (KDJ21_003210).
Step 2: 5-Phosphoribosylamine <=> 5'-Phosphoribosylglycinamide. ATP + 5-Phosphoribosylamine + Glycine <=> ADP + Orthophosphate + 5'-Phosphoribosylglycinamide (R04144, EC 6.3.4.13). Catalysed by phosphoribosylamine---glycine ligase: purD (KDJ21_003190).
Step 3: 5'-Phosphoribosylglycinamide <=> 5'-Phosphoribosyl-N-formylglycinamide. 10-Formyltetrahydrofolate + 5'-Phosphoribosylglycinamide <=> Tetrahydrofolate + 5'-Phosphoribosyl-N-formylglycinamide (R04325, EC 2.1.2.2). Catalysed by phosphoribosylglycinamide formyltransferase 1: purN (KDJ21_003200).
Step 4: 5'-Phosphoribosyl-N-formylglycinamide <=> 2-(Formamido)-N1-(5'-phosphoribosyl)acetamidine. ATP + 5'-Phosphoribosyl-N-formylglycinamide + L-Glutamine + H2O <=> ADP + Orthophosphate + 2-(Formamido)-N1-(5'-phosphoribosyl)acetamidine + L-Glutamate (R04463, EC 6.3.5.3). Catalysed by phosphoribosylformylglycinamidine synthase subunit PurS: purS (KDJ21_003225); phosphoribosylformylglycinamidine synthase subunit PurQ / glutaminase: purQ (KDJ21_003220); phosphoribosylformylglycinamidine synthase subunit PurL: purL (KDJ21_003215).
Step 5: 2-(Formamido)-N1-(5'-phosphoribosyl)acetamidine <=> Aminoimidazole ribotide. ATP + 2-(Formamido)-N1-(5'-phosphoribosyl)acetamidine <=> ADP + Orthophosphate + Aminoimidazole ribotide (R04208, EC 6.3.3.1). Catalysed by phosphoribosylformylglycinamidine cyclo-ligase: purM (KDJ21_003205).
Step 6: Aminoimidazole ribotide <=> 5-Carboxyamino-1-(5-phospho-D-ribosyl)imidazole. ATP + Aminoimidazole ribotide + HCO3- <=> ADP + Orthophosphate + 5-Carboxyamino-1-(5-phospho-D-ribosyl)imidazole (R07404, EC 6.3.4.18). Catalysed by 5-(carboxyamino)imidazole ribonucleotide synthase: purK (KDJ21_003240).
Step 7: 5-Carboxyamino-1-(5-phospho-D-ribosyl)imidazole <=> 1-(5-Phospho-D-ribosyl)-5-amino-4-imidazolecarboxylate (R07405, EC 5.4.99.18). Catalysed by 5-(carboxyamino)imidazole ribonucleotide mutase: purE (KDJ21_003245).
Step 8: 1-(5-Phospho-D-ribosyl)-5-amino-4-imidazolecarboxylate <=> 1-(5'-Phosphoribosyl)-5-amino-4-(N-succinocarboxamide)-imidazole. ATP + 1-(5-Phospho-D-ribosyl)-5-amino-4-imidazolecarboxylate + L-Aspartate <=> ADP + Orthophosphate + 1-(5'-Phosphoribosyl)-5-amino-4-(N-succinocarboxamide)-imidazole (R04591, EC 6.3.2.6). Catalysed by phosphoribosylaminoimidazole-succinocarboxamide synthase: KDJ21_003230.
Step 9: 1-(5'-Phosphoribosyl)-5-amino-4-(N-succinocarboxamide)-imidazole <=> 1-(5'-Phosphoribosyl)-5-amino-4-imidazolecarboxamide. 1-(5'-Phosphoribosyl)-5-amino-4-(N-succinocarboxamide)-imidazole <=> Fumarate + 1-(5'-Phosphoribosyl)-5-amino-4-imidazolecarboxamide (R04559, EC 4.3.2.2). Catalysed by adenylosuccinate lyase: purB.
Step 10: 1-(5'-Phosphoribosyl)-5-amino-4-imidazolecarboxamide <=> 1-(5'-Phosphoribosyl)-5-formamido-4-imidazolecarboxamide. Reaction R04560 or R06975. No gene is listed for this step.
Step 11: 1-(5'-Phosphoribosyl)-5-formamido-4-imidazolecarboxamide <=> IMP. Reaction R01127. No gene is listed for this step.

[Reaction sequence 57 (genes listed for only part of it)]
Step 1: Cob(II)yrinate a,c diamide <=> Adenosyl cobyrinate a,c diamide. 2 ATP + 2 Cob(II)yrinate a,c diamide + [Reduced NADPH---hemoprotein reductase] <=> 2 Triphosphate + 2 Adenosyl cobyrinate a,c diamide + [Oxidized NADPH---hemoprotein reductase] (R12184, EC 2.5.1.17). Catalysed by cob(I)alamin adenosyltransferase: KDJ21_014450; cob(I)alamin adenosyltransferase: cobO (KDJ21_019505).
Step 2: Adenosyl cobyrinate a,c diamide <=> Adenosyl cobyrinate hexaamide. Adenosyl cobyrinate a,c diamide + 4 L-Glutamine + 4 ATP + 4 H2O <=> Adenosyl cobyrinate hexaamide + 4 L-Glutamate + 4 Orthophosphate + 4 ADP (R05225, EC 6.3.5.10). Catalysed by adenosylcobyric acid synthase: KDJ21_019525.
Step 3: Adenosyl cobyrinate hexaamide <=> Adenosyl cobinamide. ATP + Adenosyl cobyrinate hexaamide + (R)-1-Aminopropan-2-ol <=> ADP + Orthophosphate + Adenosyl cobinamide (R07302, EC 6.3.1.10). Catalysed by adenosylcobinamide-phosphate synthase: cbiB (KDJ21_019475).
Step 4: Adenosyl cobinamide <=> Adenosyl cobinamide phosphate. Adenosyl cobinamide + ATP <=> Adenosyl cobinamide phosphate + ADP (R05221, EC 2.7.1.156). Catalysed by adenosylcobinamide kinase / adenosylcobinamide-phosphate guanylyltransferase: cobU (KDJ21_019495). Alternatively: Adenosyl cobinamide + GTP <=> Adenosyl cobinamide phosphate + GDP (R06558, EC 2.7.1.156). Catalysed by adenosylcobinamide kinase / adenosylcobinamide-phosphate guanylyltransferase: cobU.
* Alternative to steps 3-4: Adenosyl cobyrinate hexaamide <=> Adenosyl cobinamide phosphate. Adenosyl cobyrinate hexaamide + D-1-Aminopropan-2-ol O-phosphate + ATP <=> Adenosyl cobinamide phosphate + ADP + Orthophosphate (R06529, EC 6.3.1.10). Catalysed by adenosylcobinamide-phosphate synthase: cbiB.
Step 5: Adenosyl cobinamide phosphate <=> Adenosine-GDP-cobinamide. Adenosyl cobinamide phosphate + GTP <=> Adenosine-GDP-cobinamide + Diphosphate (R05222, EC 2.7.7.62). Catalysed by adenosylcobinamide kinase / adenosylcobinamide-phosphate guanylyltransferase: cobU.
Step 6: New starting compound: Dimethylbenzimidazole <=> N1-(5-Phospho-alpha-D-ribosyl)-5,6-dimethylbenzimidazole. Nicotinate D-ribonucleotide + Dimethylbenzimidazole <=> Nicotinate + N1-(5-Phospho-alpha-D-ribosyl)-5,6-dimethylbenzimidazole + H+ (R04148, EC 2.4.2.21). Catalysed by nicotinate-nucleotide--dimethylbenzimidazole phosphoribosyltransferase: cobT (KDJ21_019520).
Step 7: N1-(5-Phospho-alpha-D-ribosyl)-5,6-dimethylbenzimidazole <=> alpha-Ribazole. Reaction R04594. No gene is listed for this step.
Step 8: Adenosine-GDP-cobinamide + alpha-Ribazole <=> Cobamide coenzyme. Cobamide coenzyme + GMP <=> Adenosine-GDP-cobinamide + alpha-Ribazole (R05223, EC 2.7.8.26). Catalysed by adenosylcobinamide-GDP ribazoletransferase: cobS (KDJ21_019490).

[Reaction sequence 58 (genes listed for only part of it)]
Step 1: L-Glutamate <=> L-Glutamyl-tRNA(Glu). tRNA(Glu) + L-Glutamate + ATP <=> L-Glutamyl-tRNA(Glu) + Diphosphate + AMP (R05578, EC 6.1.1.24). Catalysed by nondiscriminating glutamyl-tRNA synthetase: gltX (KDJ21_004665).
Step 2: L-Glutamyl-tRNA(Glu) <=> (S)-4-Amino-5-oxopentanoate. Reaction R04109 (hemA), as in step 1 of reaction sequence 16.
Step 3: (S)-4-Amino-5-oxopentanoate <=> 5-Aminolevulinate. Reaction R02272 (KDJ21_001850, hemL), as in step 2 of reaction sequence 16.
Step 4: 5-Aminolevulinate <=> Porphobilinogen. Reaction R00036 (hemB), as in step 3 of reaction sequence 16.
Step 5: Porphobilinogen <=> Hydroxymethylbilane. Reaction R00084 (hemC), as in step 4 of reaction sequence 16.
Step 6: Hydroxymethylbilane <=> Uroporphyrinogen III. Reaction R03165 (KDJ21_005900, KDJ21_012225, cobA), as in step 5 of reaction sequence 16.
Step 7: Uroporphyrinogen III <=> Coproporphyrinogen III. Reaction R03197. No gene is listed for this step.
Step 8: Coproporphyrinogen III <=> Protoporphyrinogen IX. Coproporphyrinogen III + 2 S-Adenosyl-L-methionine <=> Protoporphyrinogen IX + 2 CO2 + 2 L-Methionine + 2 5'-Deoxyadenosine (R06895, EC 1.3.98.3). Catalysed by oxygen-independent coproporphyrinogen III oxidase: KDJ21_000980, hemW (KDJ21_012850).
Step 9: Protoporphyrinogen IX <=> Protoporphyrin. Reaction R03222 or R09489 or R12605. No gene is listed for this step.
Step 10: Protoporphyrin <=> Heme. Protoporphyrin + Fe2+ <=> Heme + 2 H+ (R00310, EC 4.98.1.1). Catalysed by protoporphyrin/coproporphyrin ferrochelatase: hemH (KDJ21_000795).

[Reaction sequence 59 (genes listed for only part of it)]
Step 1: Malonyl-[acyl-carrier protein] <=> Malonyl-[acp] methyl ester. Reaction R09543. No gene is listed for this step.
Step 2: Malonyl-[acp] methyl ester <=> 3-Ketoglutaryl-[acp] methyl ester. Malonyl-[acp] methyl ester + Malonyl-[acyl-carrier protein] <=> 3-Ketoglutaryl-[acp] methyl ester + CO2 + Acyl-carrier protein (R10115, EC 2.3.1.179). Catalysed by 3-oxoacyl-[acyl-carrier-protein] synthase II: fabF.
Step 3: 3-Ketoglutaryl-[acp] methyl ester <=> 3-Hydroxyglutaryl-[acp] methyl ester. 3-Ketoglutaryl-[acp] methyl ester + NADPH + H+ <=> 3-Hydroxyglutaryl-[acp] methyl ester + NADP+ (R10116, EC 1.1.1.100). Catalysed by 3-oxoacyl-[acyl-carrier protein] reductase: KDJ21_011745, fabG, KDJ21_020855, KDJ21_022630, KDJ21_022725.
Step 4: 3-Hydroxyglutaryl-[acp] methyl ester <=> Enoylglutaryl-[acp] methyl ester. 3-Hydroxyglutaryl-[acp] methyl ester <=> Enoylglutaryl-[acp] methyl ester + H2O (R10117, EC 4.2.1.59). Catalysed by 3-hydroxyacyl-[acyl-carrier-protein] dehydratase: fabZ.
Step 5: Enoylglutaryl-[acp] methyl ester <=> Glutaryl-[acp] methyl ester. Enoylglutaryl-[acp] methyl ester + NADPH + H+ <=> Glutaryl-[acp] methyl ester + NADP+ (R10118, EC 1.3.1.10). Catalysed by enoyl-[acyl-carrier protein] reductase I: fabI.
Step 6: Glutaryl-[acp] methyl ester <=> 3-Ketopimeloyl-[acp] methyl ester. Glutaryl-[acp] methyl ester + Malonyl-[acyl-carrier protein] <=> 3-Ketopimeloyl-[acp] methyl ester + CO2 + Acyl-carrier protein (R10119, EC 2.3.1.179). Catalysed by 3-oxoacyl-[acyl-carrier-protein] synthase II: fabF.
Step 7: 3-Ketopimeloyl-[acp] methyl ester <=> 3-Hydroxypimeloyl-[acp] methyl ester. 3-Ketopimeloyl-[acp] methyl ester + NADPH + H+ <=> 3-Hydroxypimeloyl-[acp] methyl ester + NADP+ (R10120, EC 1.1.1.100). Catalysed by 3-oxoacyl-[acyl-carrier protein] reductase: KDJ21_011745, fabG, KDJ21_020855, KDJ21_022630, KDJ21_022725.
Step 8: 3-Hydroxypimeloyl-[acp] methyl ester <=> Enoylpimeloyl-[acp] methyl ester. 3-Hydroxypimeloyl-[acp] methyl ester <=> Enoylpimeloyl-[acp] methyl ester + H2O (R10121, EC 4.2.1.59). Catalysed by 3-hydroxyacyl-[acyl-carrier-protein] dehydratase: fabZ.
Step 9: Enoylpimeloyl-[acp] methyl ester <=> Pimeloyl-[acyl-carrier protein] methyl ester. Enoylpimeloyl-[acp] methyl ester + NADPH + H+ <=> Pimeloyl-[acyl-carrier protein] methyl ester + NADP+ (R10122, EC 1.3.1.10). Catalysed by enoyl-[acyl-carrier protein] reductase I: fabI.
Step 10: Pimeloyl-[acyl-carrier protein] methyl ester <=> Pimeloyl-[acyl-carrier protein]. Reaction R09725. No gene is listed for this step.

[Reaction sequence 60 (genes listed for only part of it)]
Step 1: L-Leucine <=> 4-Methyl-2-oxopentanoate. L-Leucine + 2-Oxoglutarate <=> 4-Methyl-2-oxopentanoate + L-Glutamate (R01090, EC 2.6.1.42). Catalysed by branched-chain amino acid aminotransferase: ilvE, KDJ21_015865.
Step 2: 4-Methyl-2-oxopentanoate + Enzyme N6-(lipoyl)lysine => [Dihydrolipoyllysine-residue (2-methylpropanoyl)transferase] S-(3-methylbutanoyl)dihydrolipoyllysine. 4-Methyl-2-oxopentanoate + Thiamin diphosphate <=> 3-Methyl-1-hydroxybutyl-ThPP + CO2 (R07601, EC 1.2.4.4). Catalysed by 2-oxoisovalerate dehydrogenase E1 component subunit alpha: KDJ21_013905; 2-oxoisovalerate dehydrogenase E1 component subunit beta: KDJ21_013910. Then: 3-Methyl-1-hydroxybutyl-ThPP + Enzyme N6-(lipoyl)lysine <=> [Dihydrolipoyllysine-residue (2-methylpropanoyl)transferase] S-(3-methylbutanoyl)dihydrolipoyllysine + Thiamin diphosphate (R07602, EC 1.2.4.4). Catalysed by 2-oxoisovalerate dehydrogenase E1 component subunit alpha: KDJ21_013905; 2-oxoisovalerate dehydrogenase E1 component subunit beta: KDJ21_013910.
Step 3: [Dihydrolipoyllysine-residue (2-methylpropanoyl)transferase] S-(3-methylbutanoyl)dihydrolipoyllysine <=> 3-Methylbutanoyl-CoA + Enzyme N6-(dihydrolipoyl)lysine. 3-Methylbutanoyl-CoA + Enzyme N6-(dihydrolipoyl)lysine <=> CoA + [Dihydrolipoyllysine-residue (2-methylpropanoyl)transferase] S-(3-methylbutanoyl)dihydrolipoyllysine (R04097, EC 2.3.1.168). Catalysed by 2-oxoisovalerate dehydrogenase E2 component (dihydrolipoyl transacylase): KDJ21_013915.
Step 4: Enzyme N6-(dihydrolipoyl)lysine <=> Enzyme N6-(lipoyl)lysine. Reaction R07618 (lpdA), as in step 6 of reaction sequence 3.
Step 5: From the product of step 3: 3-Methylbutanoyl-CoA <=> 3-Methylcrotonyl-CoA. 3-Methylbutanoyl-CoA + FAD <=> 3-Methylcrotonyl-CoA + FADH2 (R04095, EC 1.3.8.7). Catalysed by acyl-CoA dehydrogenase: KDJ21_016160, KDJ21_022685.
Step 6: 3-Methylcrotonyl-CoA <=> 3-Methylglutaconyl-CoA. Reaction R04138. No gene is listed for this step.
Step 7: 3-Methylglutaconyl-CoA <=> (S)-3-Hydroxy-3-methylglutaryl-CoA. Reaction R02085. No gene is listed for this step.
Step 8: (S)-3-Hydroxy-3-methylglutaryl-CoA <=> Acetoacetate. (S)-3-Hydroxy-3-methylglutaryl-CoA <=> Acetyl-CoA + Acetoacetate (R01360, EC 4.1.3.4). Catalysed by hydroxymethylglutaryl-CoA lyase: KDJ21_016375.

[Reaction sequence 61 (genes listed for only part of it)]
Step 1: L-Aspartate <=> 4-Phospho-L-aspartate. Reaction R00480 (KDJ21_002535, KDJ21_012070, dapG), as in step 1 of reaction sequence 9.
Step 2: 4-Phospho-L-aspartate <=> L-Aspartate 4-semialdehyde. Reaction R02291 (asd), as in step 2 of reaction sequence 9.
Step 3: L-Aspartate 4-semialdehyde <=> L-Homoserine. Reaction R01773 (KDJ21_009995), as in step 3 of reaction sequence 22. Alternatively: Reaction R01775 (KDJ21_009995), as in step 3 of reaction sequence 22.
Step 4: L-Homoserine <=> O-Succinyl-L-homoserine. Succinyl-CoA + L-Homoserine <=> CoA + O-Succinyl-L-homoserine (R01777, EC 2.3.1.46). Catalysed by homoserine O-succinyltransferase/O-acetyltransferase: metA (KDJ21_015145).
Step 5: O-Succinyl-L-homoserine <=> L-Cystathionine. Reaction R03260. No gene is listed for this step.
Step 6: From the product of step 3: L-Homoserine <=> O-Phospho-L-homoserine. Reaction R01771 (thrB), as in step 4 of reaction sequence 22.
Step 7: O-Phospho-L-homoserine <=> L-Cystathionine. Reaction R13363. No gene is listed for this step.
Step 8: L-Cystathionine <=> L-Homocysteine. Reaction R01286. No gene is listed for this step.
Step 9: L-Homocysteine <=> L-Methionine. 5-Methyltetrahydrofolate + L-Homocysteine <=> Tetrahydrofolate + L-Methionine (R00946, EC 2.1.1.13). Catalysed by 5-methyltetrahydrofolate--homocysteine methyltransferase: metH (KDJ21_000425); methionine synthase / methylenetetrahydrofolate reductase (NADH): KDJ21_000420.

[Reaction sequence 62 (genes listed for only part of it)]
Step 1: L-Glutamyl-tRNA(Glu) <=> (S)-4-Amino-5-oxopentanoate. Reaction R04109 (hemA), as in step 1 of reaction sequence 16.
Step 2: (S)-4-Amino-5-oxopentanoate <=> 5-Aminolevulinate. Reaction R02272 (KDJ21_001850, hemL), as in step 2 of reaction sequence 16.
Step 3: 5-Aminolevulinate <=> Porphobilinogen. Reaction R00036 (hemB), as in step 3 of reaction sequence 16.
Step 4: Porphobilinogen <=> Hydroxymethylbilane. Reaction R00084 (hemC), as in step 4 of reaction sequence 16.
Step 5: Hydroxymethylbilane <=> Uroporphyrinogen III. Reaction R03165 (KDJ21_005900, KDJ21_012225, cobA), as in step 5 of reaction sequence 16.
Step 6: Uroporphyrinogen III <=> Coproporphyrinogen III. Reaction R03197. No gene is listed for this step.
Step 7: Coproporphyrinogen III <=> Coproporphyrin III. Reaction R04178. No gene is listed for this step.
Step 8: Coproporphyrin III <=> Fe-coproporphyrin III. Fe-coproporphyrin III + 2 H+ <=> Coproporphyrin III + Fe2+ (R11329, EC 4.99.1.9). Catalysed by protoporphyrin/coproporphyrin ferrochelatase: hemH.
Step 9: Fe-coproporphyrin III <=> Heme. Fe-coproporphyrin III + 2 Hydrogen peroxide <=> Heme + 2 CO2 + 4 H2O (R11522, EC 1.3.98.5). Catalysed by hydrogen peroxide-dependent heme synthase: KDJ21_006190.

[Reaction sequence 63 (genes listed for only part of it)]
Step 1: Uroporphyrinogen III <=> Precorrin 2. Reaction R03194 (cobA), as in step 6 of reaction sequence 16.
Step 2: Precorrin 2 <=> Precorrin 3A. S-Adenosyl-L-methionine + Precorrin 2 <=> S-Adenosyl-L-homocysteine + Precorrin 3A + H+ (R03948, EC 2.1.1.130). Catalysed by precorrin-2/cobalt-factor-2 C20-methyltransferase: cobI.
Step 3: Precorrin 3A <=> Precorrin 3B. Reaction R05217. No gene is listed for this step.
Step 4: Precorrin 3B <=> Precorrin 4. Reaction R05180. No gene is listed for this step.
Step 5: Precorrin 4 <=> Precorrin 5. S-Adenosyl-L-methionine + Precorrin 4 <=> S-Adenosyl-L-homocysteine + Precorrin 5 (R05181, EC 2.1.1.133). Catalysed by precorrin-4/cobalt-precorrin-4 C11-methyltransferase: cobM.
Step 6: Precorrin 5 <=> Precorrin 6X. Reaction R05219. No gene is listed for this step.
Step 7: Precorrin 6X <=> Precorrin 6Y. Precorrin 6Y + NADP+ <=> Precorrin 6X + NADPH + H+ (R05150, EC 1.3.1.54). Catalysed by precorrin-6A/cobalt-precorrin-6A reductase: cobK.
Step 8: Precorrin 6Y <=> Precorrin 8X. 2 S-Adenosyl-L-methionine + Precorrin 6Y <=> 2 S-Adenosyl-L-homocysteine + Precorrin 8X + CO2 (R05149, EC 2.1.1.132). Catalysed by precorrin-6B C5,15-methyltransferase / cobalt-precorrin-6B C5,C15-methyltransferase: cbiE.
Step 9: Precorrin 8X <=> Hydrogenobyrinate (R05177, EC 5.4.99.61). Catalysed by precorrin-8X/cobalt-precorrin-8 methylmutase: KDJ21_019560.
Step 10: Hydrogenobyrinate <=> Hydrogenobyrinate a,c diamide. Hydrogenobyrinate + 2 L-Glutamine + 2 ATP + 2 H2O <=> Hydrogenobyrinate a,c diamide + 2 Orthophosphate + 2 L-Glutamate + 2 ADP (R05224, EC 6.3.5.9). Catalysed by cobyrinic acid a,c-diamide synthase: KDJ21_019530.
Step 11: Hydrogenobyrinate a,c diamide <=> Cob(II)yrinate a,c diamide. Reaction R05227. No gene is listed for this step.

[Reaction sequence 64 (genes listed for only part of it)]
Step 1: Oxaloacetate + Propanoyl-CoA <=> 2-Methylcitrate. 2-Methylcitrate + CoA <=> Propanoyl-CoA + Oxaloacetate + H2O (R00931, EC 2.3.3.5). Catalysed by 2-methylcitrate synthase: citZ.
Step 2: 2-Methylcitrate <=> 2-Methyl-trans-aconitate. Reaction R11263. No gene is listed for this step.
Step 3: 2-Methyl-trans-aconitate <=> (Z)-But-2-ene-1,2,3-tricarboxylate. Reaction R11264. No gene is listed for this step.
Step 4: (Z)-But-2-ene-1,2,3-tricarboxylate <=> (2S,3R)-3-Hydroxybutane-1,2,3-tricarboxylate. (2S,3R)-3-Hydroxybutane-1,2,3-tricarboxylate <=> (Z)-But-2-ene-1,2,3-tricarboxylate + H2O (R04425, EC 4.2.1.99). Catalysed by aconitate hydratase A / 2-methylisocitrate dehydratase: acnA.
Step 5: (2S,3R)-3-Hydroxybutane-1,2,3-tricarboxylate <=> Succinate. (2S,3R)-3-Hydroxybutane-1,2,3-tricarboxylate <=> Pyruvate + Succinate (R00409, EC 4.1.3.30). Catalysed by isocitrate/methylisocitrate lyase: aceA.
Step 6: Succinate <=> Fumarate. Reaction R02164 (sdhA, sdhB, KDJ21_012080), as in step 8 of reaction sequence 3.
Step 7: Fumarate <=> (S)-Malate. Reaction R01082 (KDJ21_002210, fumC), as in step 9 of reaction sequence 3.
Step 8: (S)-Malate <=> Oxaloacetate. Reaction R00342 (mdh), as in step 10 of reaction sequence 3. Alternatively: Reaction R00361 (KDJ21_009180), as in step 10 of reaction sequence 3.

[Reaction sequence 65]
Step 1: Chorismate <=> Anthranilate. Chorismate + Ammonia <=> Anthranilate + Pyruvate + H2O (R00985, EC 4.1.3.27). Catalysed by anthranilate synthase component I: trpE (KDJ21_014680). Alternatively: Chorismate + L-Glutamine <=> Anthranilate + Pyruvate + L-Glutamate (R00986, EC 4.1.3.27). Catalysed by anthranilate synthase component I: trpE.
Step 2: Anthranilate <=> N-(5-Phospho-D-ribosyl)anthranilate. N-(5-Phospho-D-ribosyl)anthranilate + Diphosphate <=> Anthranilate + 5-Phospho-alpha-D-ribose 1-diphosphate (R01073, EC 2.4.2.18). Catalysed by anthranilate phosphoribosyltransferase: trpD (KDJ21_014685).
Step 3: N-(5-Phospho-D-ribosyl)anthranilate <=> 1-(2-Carboxyphenylamino)-1-deoxy-D-ribulose 5-phosphate (R03509, EC 5.3.1.24). Catalysed by phosphoribosylanthranilate isomerase: KDJ21_014695.
Step 4: 1-(2-Carboxyphenylamino)-1-deoxy-D-ribulose 5-phosphate <=> Indoleglycerol phosphate. 1-(2-Carboxyphenylamino)-1-deoxy-D-ribulose 5-phosphate <=> Indoleglycerol phosphate + CO2 + H2O (R03508, EC 4.1.1.48). Catalysed by indole-3-glycerol phosphate synthase: trpC (KDJ21_014690).
Step 5: Indoleglycerol phosphate <=> L-Tryptophan. L-Serine + Indoleglycerol phosphate <=> L-Tryptophan + D-Glyceraldehyde 3-phosphate + H2O (R02722, EC 4.2.1.20). Catalysed by tryptophan synthase alpha chain: trpA (KDJ21_014705); tryptophan synthase beta chain: trpB (KDJ21_014700).

[Reaction sequence 66]
Step 1: Uracil <=> 5,6-Dihydrouracil. 5,6-Dihydrouracil + NAD+ <=> Uracil + NADH + H+ (R00977, EC 1.3.1.1). Catalysed by dihydropyrimidine dehydrogenase (NAD+) subunit PreA: preA (KDJ21_024195).
Step 2: 5,6-Dihydrouracil <=> 3-Ureidopropionate. 5,6-Dihydrouracil + H2O <=> 3-Ureidopropionate (R02269, EC 3.5.2.2). Catalysed by dihydropyrimidinase: hydA (KDJ21_024190).
Step 3: 3-Ureidopropionate <=> beta-Alanine. 3-Ureidopropionate + H2O <=> beta-Alanine + CO2 + Ammonia (R00905, EC 3.5.1.6). Catalysed by beta-ureidopropionase / N-carbamoyl-L-amino-acid hydrolase: KDJ21_023940, KDJ21_025230.
Step 4: New starting compound: Thymine <=> (R)-5,6-Dihydrothymine. (R)-5,6-Dihydrothymine + NAD+ <=> Thymine + NADH + H+ (R11026, EC 1.3.1.1). Catalysed by dihydropyrimidine dehydrogenase (NAD+) subunit PreA: preA.
Step 5: (R)-5,6-Dihydrothymine <=> (R)-3-Ureidoisobutyrate. (R)-5,6-Dihydrothymine + H2O <=> (R)-3-Ureidoisobutyrate (R03055, EC 3.5.2.2). Catalysed by dihydropyrimidinase: hydA.
Step 6: (R)-3-Ureidoisobutyrate <=> (R)-3-Amino-2-methylpropanoate. (R)-3-Ureidoisobutyrate + H2O <=> (R)-3-Amino-2-methylpropanoate + CO2 + Ammonia (R04666, EC 3.5.1.6). Catalysed by beta-ureidopropionase / N-carbamoyl-L-amino-acid hydrolase: KDJ21_023940, KDJ21_025230.

[Reaction sequence 67]
Step 1: L-Glutamine <=> Carbamoyl phosphate. 2 ATP + L-Glutamine + HCO3- + H2O <=> 2 ADP + Orthophosphate + L-Glutamate + Carbamoyl phosphate (R00575, EC 6.3.5.5). Catalysed by carbamoyl-phosphate synthase large subunit: KDJ21_000325, carB (KDJ21_021575); carbamoyl-phosphate synthase small subunit: KDJ21_000330, KDJ21_021580.
Step 2: Carbamoyl phosphate <=> N-Carbamoyl-L-aspartate. Carbamoyl phosphate + L-Aspartate <=> Orthophosphate + N-Carbamoyl-L-aspartate (R01397, EC 2.1.3.2). Catalysed by aspartate carbamoyltransferase catalytic subunit: KDJ21_021590.
Step 3: N-Carbamoyl-L-aspartate <=> (S)-Dihydroorotate. (S)-Dihydroorotate + H2O <=> N-Carbamoyl-L-aspartate (R01993, EC 3.5.2.3). Catalysed by dihydroorotase: KDJ21_021585.
Step 4: (S)-Dihydroorotate <=> Orotate. (S)-Dihydroorotate + NAD+ <=> Orotate + H+ + NADH (R01869, EC 1.3.1.14). Catalysed by dihydroorotate dehydrogenase electron transfer subunit: KDJ21_021570; dihydroorotate dehydrogenase (NAD+) catalytic subunit: KDJ21_021565.
Step 5: Orotate + 5-Phospho-alpha-D-ribose 1-diphosphate <=> Orotidine 5'-phosphate. Orotidine 5'-phosphate + Diphosphate <=> Orotate + 5-Phospho-alpha-D-ribose 1-diphosphate (R01870, EC 2.4.2.10). Catalysed by orotate phosphoribosyltransferase: pyrE (KDJ21_021555).
Step 6: Orotidine 5'-phosphate <=> UMP. Orotidine 5'-phosphate <=> UMP + CO2 (R00965, EC 4.1.1.23). Catalysed by orotidine-5'-phosphate decarboxylase: pyrF (KDJ21_021560).

[Reaction sequence 68 (genes listed for only part of it)]
Step 1: Xanthine <=> Urate. Reaction R02103 (pucD, KDJ21_015895, KDJ21_015905), as in step 7 of reaction sequence 23.
Step 2: Urate <=> 5-Hydroxyisourate. Urate + Oxygen + H2O <=> 5-Hydroxyisourate + Hydrogen peroxide (R02106, EC 1.7.3.3). Catalysed by urate oxidase / 2-oxo-4-hydroxy-4-carboxy-5-ureidoimidazoline decarboxylase: pucL (KDJ21_024500).
Step 3: 5-Hydroxyisourate <=> 5-Hydroxy-2-oxo-4-ureido-2,5-dihydro-1H-imidazole-5-carboxylate. 5-Hydroxyisourate + H2O <=> 5-Hydroxy-2-oxo-4-ureido-2,5-dihydro-1H-imidazole-5-carboxylate (R06601, EC 3.5.2.17). Catalysed by 5-hydroxyisourate hydrolase: uraH (KDJ21_024495).
Step 4: 5-Hydroxy-2-oxo-4-ureido-2,5-dihydro-1H-imidazole-5-carboxylate <=> (S)-Allantoin. 5-Hydroxy-2-oxo-4-ureido-2,5-dihydro-1H-imidazole-5-carboxylate <=> (S)-Allantoin + CO2 (R06604, EC 4.1.1.97). Catalysed by 2-oxo-4-hydroxy-4-carboxy-5-ureidoimidazoline decarboxylase: uraD (KDJ21_024505); urate oxidase / 2-oxo-4-hydroxy-4-carboxy-5-ureidoimidazoline decarboxylase: pucL.
Step 5: (S)-Allantoin <=> Allantoate. (S)-Allantoin + H2O <=> Allantoate (R02425, EC 3.5.2.5). Catalysed by allantoinase: KDJ21_024455.
Step 6: Allantoate <=> Urea. Reaction R02422. No gene is listed for this step.

[Reaction sequence 69 (genes listed for only part of it)]
Step 1: UDP <=> dUDP. Reaction R02018 (KDJ21_001110, KDJ21_001115, KDJ21_011480), as in step 7 of reaction sequence 15.
Step 2: dUDP <=> dUTP. Reaction R02331 (ndk), as in step 8 of reaction sequence 15.
Step 3: dUTP <=> dUMP. Reaction R02100. No gene is listed for this step.
Step 4: dUMP <=> dTMP. dUMP + 5,10-Methylenetetrahydrofolate <=> Dihydrofolate + dTMP (R02101, EC 2.1.1.45). Catalysed by thymidylate synthase: KDJ21_015210.
Step 5: dTMP <=> dTDP. ATP + dTMP <=> ADP + dTDP (R02094, EC 2.7.4.9). Catalysed by dTMP kinase: tmk (KDJ21_005090).
Step 6: dTDP <=> dTTP. ATP + dTDP <=> ADP + dTTP (R02093, EC 2.7.4.6). Catalysed by nucleoside-diphosphate kinase: ndk.

[Reaction sequence 70]
Step 1: D-Glucuronate <=> D-Fructuronate (R01482, EC 5.3.1.12). Catalysed by glucuronate isomerase: uxaC.

This pathway is Metabolic pathways - Metabacillus litoralis.
KEGG pathway mlit01100
